# Biotin metabolism - Cellulomonas sp. JZ18
KEGG pathway cej00780
Organism: Cellulomonas sp. JZ18 (Prokaryotes > Bacteria > Actinomycetota > Cellulomonas)
Genes are placed on KEGG's reference pathway by orthology. The organism may not use every step.
Only part of this genome's gene assignments is listed here.
Class: Metabolism > Metabolism of cofactors and vitamins

Biotin (vitamin H or vitamin B7) is the essential cofactor of biotin-dependent carboxylases, such as pyruvate carboxylase and acetyl-CoA carboxylase. Mammals cannot synthesize biotin, while in bacteria, fungi, and plants it is synthesized from pimelate thioester through different pathways. In E. coli and many organisms, pimelate thioester is derived from malonyl-ACP. The pathway starts with the methylation to malonyl-ACP methyl ester, followed by the fatty acid chain elongation cycle to form pimeloyl-ACP methyl ester, which is then demethylated to form pimeloyl-ACP. Pimeloyl-ACP is converted to biotin through the final four steps in the biotin bicyclic ring assembly, which are conserved among biotin-producing organisms. In B. subtilis, biotin is derived from pimeloyl-ACP formed by oxidative cleavage of long-chain acyl-ACPs. Some bacteria synthesize biotin from pimeloyl-CoA derived from pimelate. Biotin is covalently attached to biotin-dependent carboxylase by biotin protein ligase, also known as holocarboxylase synthase in mammals, to form an active holocarboxylase. After degradation of the biotinylated carboxylase into biocytin, it is further degraded by biotinidase to release free biotin, which is recycled in holocarboxylase synthesis. Biotin is catabolized by beta-oxidation of the valeric acid side chain or oxidation of sulfur in the heterocyclic ring.

## Reactions
- Malonyl-[acp] methyl ester => 3-Ketoglutaryl-[acp] methyl ester. Malonyl-[acp] methyl ester + Malonyl-[acyl-carrier protein] <=> 3-Ketoglutaryl-[acp] methyl ester + CO2 + Acyl-carrier protein (R10115, EC 2.3.1.179). Catalysed by 3-oxoacyl-[acyl-carrier-protein] synthase II: fabF (GC089_07260).
- 3-Ketoglutaryl-[acp] methyl ester => 3-Hydroxyglutaryl-[acp] methyl ester. 3-Ketoglutaryl-[acp] methyl ester + NADPH + H+ <=> 3-Hydroxyglutaryl-[acp] methyl ester + NADP+ (R10116, EC 1.1.1.100). Catalysed by 3-oxoacyl-[acyl-carrier protein] reductase: GC089_08925.
- Glutaryl-[acp] methyl ester => 3-Ketopimeloyl-[acp] methyl ester. Glutaryl-[acp] methyl ester + Malonyl-[acyl-carrier protein] <=> 3-Ketopimeloyl-[acp] methyl ester + CO2 + Acyl-carrier protein (R10119, EC 2.3.1.179). Catalysed by 3-oxoacyl-[acyl-carrier-protein] synthase II: fabF.
- 3-Ketopimeloyl-[acp] methyl ester => 3-Hydroxypimeloyl-[acp] methyl ester. 3-Ketopimeloyl-[acp] methyl ester + NADPH + H+ <=> 3-Hydroxypimeloyl-[acp] methyl ester + NADP+ (R10120, EC 1.1.1.100). Catalysed by 3-oxoacyl-[acyl-carrier protein] reductase: GC089_08925.
